Exchange/demand reaction in Klebsiella pneumoniae subsp pneumoniae WGLW2
Subsystem of AGORA2 Klebsiella pneumoniae subsp pneumoniae WGLW2, a genome-scale metabolic model of Klebsiella pneumoniae subsp pneumoniae WGLW2, version 2.01. It holds 240 reactions and 114 genes.
Reactions are grouped by the subsystem they have in other AGORA2 strains.

- ATP + H2O -> ADP + H+ + phosphate in the cytoplasm. Demand for ATP, Cytosolic, no gene assigned. MetaNetX MNXR892.
- -> DNA replication in the cytoplasm. DNA replication, encoded by HMPREF1306_RS20145 and unknown gene and HMPREF1306_RS03290 and HMPREF1306_RS21535 and HMPREF1306_RS06570 and (HMPREF1306_RS00380 or WP_004182056.1 or HMPREF1306_RS25705) and (HMPREF1306_RS17110 or WP_004179471.1) and HMPREF1306_RS09775 and unknown genes and (WP_004173845.1 or HMPREF1306_RS03305) and HMPREF1306_RS22805 and (WP_004149864.1 or HMPREF1306_RS06380) and unknown gene and HMPREF1306_RS02765 and unknown genes and HMPREF1306_RS03295 and HMPREF1306_RS17985 and (HMPREF1306_RS01650 or HMPREF1306_RS02355) and HMPREF1306_RS06535 and (HMPREF1306_RS10360 or WP_004140833.1) and unknown gene.
- -> Protein biosynthesis in the cytoplasm. Protein biosynthesis, encoded by (WP_004150007.1 or HMPREF1306_RS05350) and HMPREF1306_RS24975 and HMPREF1306_RS12660 and HMPREF1306_RS05265 and HMPREF1306_RS24970 and HMPREF1306_RS05220 and unknown gene and HMPREF1306_RS05210 and HMPREF1306_RS05250 and (HMPREF1306_RS21615 or HMPREF1306_RS29240) and (HMPREF1306_RS07080 or HMPREF1306_RS21035) and HMPREF1306_RS05280 and HMPREF1306_RS05825 and HMPREF1306_RS05275 and HMPREF1306_RS12655 and HMPREF1306_RS05320 and HMPREF1306_RS22880 and HMPREF1306_RS24655 and HMPREF1306_RS05235 and HMPREF1306_RS11700 and HMPREF1306_RS05200 and (HMPREF1306_RS24260 or HMPREF1306_RS05020) and HMPREF1306_RS12645 and HMPREF1306_RS10835 and HMPREF1306_RS11660 and HMPREF1306_RS26085 and HMPREF1306_RS23635 and HMPREF1306_RS05935 and HMPREF1306_RS06385 and HMPREF1306_RS05305 and HMPREF1306_RS05215 and HMPREF1306_RS09820 and HMPREF1306_RS05245 and HMPREF1306_RS05650 and HMPREF1306_RS05225 and HMPREF1306_RS05270 and unknown gene and HMPREF1306_RS26090 and HMPREF1306_RS05205 and HMPREF1306_RS13750 and HMPREF1306_RS20135 and HMPREF1306_RS04200 and unknown gene and HMPREF1306_RS05240 and HMPREF1306_RS09355 and HMPREF1306_RS05255 and HMPREF1306_RS05260 and HMPREF1306_RS12640 and HMPREF1306_RS08935 and HMPREF1306_RS26095 and HMPREF1306_RS03930 and HMPREF1306_RS05655 and HMPREF1306_RS21395 and HMPREF1306_RS22785 and HMPREF1306_RS0127675 and HMPREF1306_RS0127780 and HMPREF1306_RS05310 and HMPREF1306_RS24985 and HMPREF1306_RS05195 and HMPREF1306_RS04195 and (HMPREF1306_RS21620 or HMPREF1306_RS02760) and HMPREF1306_RS05290 and HMPREF1306_RS18730 and HMPREF1306_RS08535 and unknown gene and HMPREF1306_RS05285 and HMPREF1306_RS0126380 and HMPREF1306_RS05230 and HMPREF1306_RS08920 and HMPREF1306_RS05820 and HMPREF1306_RS05160 and HMPREF1306_RS05295 and HMPREF1306_RS18035 and HMPREF1306_RS18890 and HMPREF1306_RS03925 and HMPREF1306_RS12650 and HMPREF1306_RS05165.
- -> RNA transcription in the cytoplasm. RNA transcription, encoded by (HMPREF1306_RS06375 or WP_004174339.1) and HMPREF1306_RS09120 and HMPREF1306_RS05315 and HMPREF1306_RS26080 and HMPREF1306_RS06450 and unknown gene and HMPREF1306_RS08930 and HMPREF1306_RS10000 and unknown gene and (HMPREF1306_RS05915 or WP_002918252.1) and (WP_004151535.1 or HMPREF1306_RS29330) and unknown gene and HMPREF1306_RS26075.
Boundary reactions, cytoplasm, leaves the system: 2-(Hydroxymethyl)phenol; 4-Hydroxy-benzyl alcohol; 5-deoxyribose; 5-Methylthio-D-ribose; Hydroquinone; KDO(2)-lipid IV(A) with laurate.
Boundary reactions, cytoplasm, both ways: 4,5-dihydroxy-2,3-pentanedione; Produced biomass; 5,6-Dimethylbenzimidazole.
Boundary reactions, extracellular, both ways: (S)-propane-1,2-diol; Propane-1,3-diol; 1,5-Diaminopentane; meso-2,6-Diaminoheptanedioate; 2-Dehydro-3-deoxy-D-gluconate; 2-Hydroxyphenylacetate; (3,4-dihydroxyphenyl)acetate; 3-Hydroxyphenylacetate; 4-Aminobutanoate; (4-hydroxyphenyl)acetaldehyde; 5-Aminosalicylic Acid (Mesalamine); 5-Fluorouracil; 7-Aminoclonazepam; chenodeoxycholate; L-cysteate(1-); L-arabinitol; Acetate; N-Acetyl-5-Aminosalicylic Acid; Acetaldehyde; N-acetyl-D-glucosamine; N-Acetylisoniazid; (R)-Acetoin; Adenosine; Adenosylcobalamin; 2-Oxoglutarate; D-alanine; L-alanine; L-alanyl-L-aspartate; L-alanyl-L-glutamine; L-alanyl-L-glutamate; L-alanylglycine; L-alanyl-L-histidine; L-alanyl-L-leucine; L-alanyl-L-threonine; Allantoin; 7-Amino Nitrozepam; L-arabinose; Arabinotriose; Arbutin; L-arginine; arsenite; arsenate; L-aspartate; (R)-3-hydroxybutyrate; R R 2 3 Butanediol; butanesulfonate; benzoate; Benzamide; calcium(2+); Cob(I)alamin; Cob(II)alamin; Cadmium; cellobiose; L-cysteinylglycine; Chloramphenicol; Choline; Cholate; Citrate; Chloride; Carbon dioxide; Co2+; cytosine; Cu2+; Cytidine; Clonazepam; 2-deoxyadenosine; deoxycholic acid; Deoxycytidine; Gemcitabine; 2,2-Difluorodeoxyuridine; glycochenodeoxycholate; Deoxyguanosine; 2,3-dihydroxicinnamic acid; 3-(2,3-Dihydroxyphenyl)propanoate; Diacetyl; Deoxyinosine; 2-deoxy-D-ribose; Deoxyuridine; Ethanolamine; ethanesulfonate; Ethanol; formaldehyde; 5-Fluorocytosine; Fe2+; Fe3+; Ferrichrome; Formate; D-Fructose; L-Fucose 1-phosphate; L-fucose; Fumarate; D-Glucose 6-phosphate; D-Galactose; D-Galactarate; D-Galactonate; galactitol; D-Galacturonate; D-Glucosamine; glycocholate; D-glucose; D-gluconate; D-glucarate(2-); D-glucuronate; L-glutamine; L-glutamate; Glycine; Glycyl-L-asparagine; Glycyl-L-aspartate; glycine betaine; Glycerol; Glycerol 3-phosphate; Gly-Cys; Glycyl-L-glutamine; Glycyl-L-glutamate; Glycylleucine; Glycyl-L-methionine; Glycylphenylalanine; Glycylproline; Glycyl-L-tyrosine; Guanosine; proton; Hydrogen; Water; Hexadecanoate (n-C16:0); hexanesulfonate; Hg2+; L-histidine; Hypoxanthine; L-isoleucine; myo-inositol; Inosine; Isethionic acid; Isoniazid; potassium; Kestose (2 fru, 1 glc inulin-type fructo-oligosaccharide); Kestopentaose (4 fru, 1 glc inulin-type fructo-oligosaccharide); Kestotetraose (3 fru, 1 glc inulin-type fructo-oligosaccharide); D-lactate; L-lactate; Lactulose; Lactose; L-leucine; L-lysine; L-malate; Maltose; Maltohexaose; maltotriose; D-Mannose; D-Mannose 6-phosphate; mannotriose (beta-1,4).
Boundary reactions, extracellular, both ways: Melibiose; methanol; D-Methionine; L-methionine; L-methionyl-L-alanine; L-methionine-R-sulfoxide; L-Methionine Sulfoxide; magnesium; methylammonium; Mn2+; D-Mannitol; 3-(n-Morpholino)Propanesulfonic Acid; methanesulfonate; Sodium; Nicotinate; Nicotinamide; Nitrosochloramphenicol; Ammonium; nickel; NMN; Nitrite; Nitrate; Nitrazepam, Benzalin, Neozepam; O2; octadecanoate (n-C18:0); Ornithine; oxalate(2-); Lead; L-phenylalanine; Protoheme; hydrogenphosphate; (R)-Pantothenate; Diphosphate; Phenylpropanoate; L-proline; Putrescine; R406; R788 (Fostamatinib); Raffinose; D-ribose; Riboflavin; L-Rhamnose; Salicin; D-glucitol; D-serine; L-serine; Siroheme; sulfate; Spermidine; L-Sorbose; Stachyose; Succinate; Sucrose; sulfoacetate; Taurine; taurocholate; taurochenodeoxycholate; Taurodeoxycholic acid; Thiamin; L-threonine; Thymidine; trimethylamine; Trimethylamine N-oxide; Trehalose; L-tryptophan; thiosulfate(2-); tetradecanoate (n-C14:0); Tyramine; L-tyrosine; uracil; Urea; Uridine; L-valine; Xanthine; aldehydo-D-xylose; Xylooligosaccharide, xylotetraose; Zinc.

Genes: HMPREF1306_RS20145, HMPREF1306_RS03290, HMPREF1306_RS21535, HMPREF1306_RS06570, HMPREF1306_RS00380, WP_004182056.1, HMPREF1306_RS25705, HMPREF1306_RS17110, WP_004179471.1, HMPREF1306_RS09775, WP_004173845.1, HMPREF1306_RS03305, HMPREF1306_RS22805, WP_004149864.1, HMPREF1306_RS06380, HMPREF1306_RS02765, HMPREF1306_RS03295, HMPREF1306_RS17985, HMPREF1306_RS01650, HMPREF1306_RS02355, HMPREF1306_RS06535, HMPREF1306_RS10360, WP_004140833.1, WP_004150007.1, HMPREF1306_RS05350, HMPREF1306_RS24975, HMPREF1306_RS12660, HMPREF1306_RS05265, HMPREF1306_RS24970, HMPREF1306_RS05220, HMPREF1306_RS05210, HMPREF1306_RS05250, HMPREF1306_RS21615, HMPREF1306_RS29240, HMPREF1306_RS07080, HMPREF1306_RS21035, HMPREF1306_RS05280, HMPREF1306_RS05825, HMPREF1306_RS05275, HMPREF1306_RS12655, HMPREF1306_RS05320, HMPREF1306_RS22880, HMPREF1306_RS24655, HMPREF1306_RS05235, HMPREF1306_RS11700, HMPREF1306_RS05200, HMPREF1306_RS24260, HMPREF1306_RS05020, HMPREF1306_RS12645, HMPREF1306_RS10835, HMPREF1306_RS11660, HMPREF1306_RS26085, HMPREF1306_RS23635, HMPREF1306_RS05935, HMPREF1306_RS06385, HMPREF1306_RS05305, HMPREF1306_RS05215, HMPREF1306_RS09820, HMPREF1306_RS05245, HMPREF1306_RS05650, HMPREF1306_RS05225, HMPREF1306_RS05270, HMPREF1306_RS26090, HMPREF1306_RS05205, HMPREF1306_RS13750, HMPREF1306_RS20135, HMPREF1306_RS04200, HMPREF1306_RS05240, HMPREF1306_RS09355, HMPREF1306_RS05255, HMPREF1306_RS05260, HMPREF1306_RS12640, HMPREF1306_RS08935, HMPREF1306_RS26095, HMPREF1306_RS03930, HMPREF1306_RS05655, HMPREF1306_RS21395, HMPREF1306_RS22785, HMPREF1306_RS0127675, HMPREF1306_RS0127780, HMPREF1306_RS05310, HMPREF1306_RS24985, HMPREF1306_RS05195, HMPREF1306_RS04195, HMPREF1306_RS21620, HMPREF1306_RS02760, HMPREF1306_RS05290, HMPREF1306_RS18730, HMPREF1306_RS08535, HMPREF1306_RS05285, HMPREF1306_RS0126380, HMPREF1306_RS05230, HMPREF1306_RS08920, HMPREF1306_RS05820, HMPREF1306_RS05160, HMPREF1306_RS05295, HMPREF1306_RS18035, HMPREF1306_RS18890, HMPREF1306_RS03925, HMPREF1306_RS12650, HMPREF1306_RS05165, HMPREF1306_RS06375, WP_004174339.1, HMPREF1306_RS09120, HMPREF1306_RS05315, HMPREF1306_RS26080, HMPREF1306_RS06450, HMPREF1306_RS08930, HMPREF1306_RS10000, HMPREF1306_RS05915, WP_002918252.1, WP_004151535.1, HMPREF1306_RS29330, HMPREF1306_RS26075